Cardiolipin Biosynthesis CL(20:3(11Z,14Z,17Z)/18:4(6Z,9Z,12Z,15Z)/22:5(4Z,7Z,10Z,13Z,16Z)/14:0) (SMP0707277)

Organism: Rattus norvegicus
Category: Metabolite Pathway / Metabolic

Summary:
Cardiolipin (CL) is an important component of the inner mitochondrial membrane where it constitutes about 20% of the total lipid composition. It is essential for the optimal function of numerous enzymes that are involved in mitochondrial energy metabolism (Wikipedia). Cardiolipin biosynthesis occurs mainly in the mitochondria, but there also exists an alternative synthesis route for CDP-diacylglycerol that takes place in the endoplasmic reticulum. This second route may supplement this pathway. All membrane-localized enzymes are coloured dark green in the image. First, dihydroxyacetone phosphate (or glycerone phosphate) from glycolysis is used by the cytosolic enzyme glycerol-3-phosphate dehydrogenase [NAD(+)] to synthesize sn-glycerol 3-phosphate. Second, the mitochondrial outer membrane enzyme glycerol-3-phosphate acyltransferase esterifies an acyl-group to the sn-1 position of sn-glycerol 3-phosphate to form 1-acyl-sn-glycerol 3-phosphate (lysophosphatidic acid or LPA). Third, the enzyme 1-acyl-sn-glycerol-3-phosphate acyltransferase converts LPA into phosphatidic acid (PA or 1,2-diacyl-sn-glycerol 3-phosphate) by esterifying an acyl-group to the sn-2 position of the glycerol backbone. PA is then transferred to the inner mitochondrial membrane to continue cardiolipin synthesis. Fourth, magnesium-dependent phosphatidate cytidylyltransferase catalyzes the conversion of PA into CDP-diacylglycerol. Fifth, CDP-diacylglycerol--glycerol-3-phosphate 3-phosphatidyltransferase synthesizes phosphatidylglycerophosphate (PGP). Sixth, phosphatidylglycerophosphatase and protein-tyrosine phosphatase dephosphorylates PGP to form phosphatidylglycerol (PG). Last, cardiolipin synthase catalyzes the synthesis of cardiolipin by transferring a phosphatidyl group from a second CDP-diacylglycerol to PG. It requires a divalent metal cation cofactor.

References:
PMID 15057822, PMID 22673903, PMID 15489334, PMID 15632090